Propanoate metabolism in Homo sapiens
Subsystem of blankName (QuantitativeBiology/ai-hackathon-humangem), a genome-scale metabolic model of Homo sapiens. It holds 25 reactions and 43 genes.

1. Propanoate:CoA ligase (AMP-forming) (MAR00153), EC 6.2.1.17, 6.2.1.1, 3.1.2.2
   ATP + CoA + propanoate -> AMP + PPi + propanoyl-CoA  (cytosol)
   Genes: ACSS3 or ACSS2 or ACSS1
   Evidence: PMID 11013297, 11013297, 10843999, 11150295, 1924964, 2009071, 7341659

2. Propionyladenylate:CoA propionyltransferase (MAR04331), EC 6.2.1.17, 6.2.1.1
   AMP + H+ + propanoyl-CoA <-> CoA + propinol adenylate  (cytosol)
   Genes: ACSS3 or ACSS2 or ACSS1
   Evidence: PMID 10843999, 1924964, 2009071, 2884217, 7341659

3. propanoyl-CoA:oxaloacetate C-propanoyltransferase (thioester-hydrolysing, 1-carboxyethyl-forming) (MAR08078)
   H2O + OAA + propanoyl-CoA -> 2-methylcitrate + CoA + H+  (cytosol)

4. Propanoate:CoA ligase (AMP-forming) (MAR03797), EC 6.2.1.17
   ATP + CoA + propanoate -> AMP + PPi + propanoyl-CoA  (mitochondria)
   Genes: ACSS3 or ACSS2 or ACSS1
   Evidence: PMID 10843999, 11150295, 1924964, 2009071, 7341659

5. MAR03212, EC 1.3.99.3, 1.3.8.7
   FAD + propanoyl-CoA -> acrylyl-CoA + FADH2  (mitochondria)
   Genes: ACADM or ACADS or ACAD8 or ACAD9 or ACADSB or ACAD11
   Evidence: PMID 10502673, 3597357, 4062874

6. Formation of 2-Methyl-3-Oxo-Valeryl Coa (MAR11486), EC 2.3.1.9
   2 propanoyl-CoA <-> CoA + 2-Methyl-3-Oxo-Valeryl Coenzyme A  (mitochondria)
   Genes: ACAT1

7. Formation of 2-Methyl-3-Oxo-Valerate (MAR11487)
   H2O + 2-Methyl-3-Oxo-Valeryl Coenzyme A -> CoA + H+ + 2-Methyl-3-Oxo-Valerate  (mitochondria)

8. malonyl-CoA carboxy-lyase (acetyl-CoA-forming) (MAR04105), EC 4.1.1.9
   H+ + malonyl-CoA -> acetyl-CoA + CO2  (cytosol)
   Genes: MLYCD
   Evidence: PMID 101148, 10455107, 15003260, 4180063, 4731972, 5578610, 9869665

9. malonyl-CoA carboxy-lyase (acetyl-CoA-forming) (MAR04106), EC 4.1.1.9
   H+ + malonyl-CoA -> acetyl-CoA + CO2  (mitochondria)
   Genes: MLYCD
   Evidence: PMID 101148, 10455107, 15003260, 4180063, 4731972, 5578610, 9869665

10. malonyl-CoA carboxy-lyase (acetyl-CoA-forming) (MAR04107), EC 4.1.1.9
   H+ + malonyl-CoA -> acetyl-CoA + CO2  (peroxisome)
   Genes: MLYCD
   Evidence: PMID 101148, 10455107, 15003260, 4180063, 4731972, 5578610, 9869665

11. ATP:propanoate adenylyltransferase (MAR04459), EC 6.2.1.1, 6.2.1.17
   ATP + H+ + propanoate -> PPi + propinol adenylate  (cytosol)
   Genes: ACSS3 or ACSS2 or ACSS1
   Evidence: PMID 10843999, 1924964, 2009071, 2884217, 7341659

12. ATP:propanoate adenylyltransferase (MAR04460), EC 6.2.1.1, 6.2.1.17
   ATP + H+ + propanoate -> PPi + propinol adenylate  (mitochondria)
   Genes: ACSS3 or ACSS2 or ACSS1
   Evidence: PMID 10843999, 1924964, 2009071, 2884217, 7341659

13. Acetoacetate carboxy-lyase (acetone-forming) (MAR04464), EC 4.1.1.4
   acetoacetate + H+ -> acetone + CO2  (mitochondria)
   Evidence: PMID 4076528, 4624981, 963888

14. MAR04741, EC 3.1.2.4
   3-hydroxypropionyl-CoA + H2O -> CoA + H+ + hydracrylate  (mitochondria)
   Genes: HIBCH
   Evidence: PMID 10989434, 8188708, 8824301

15. 3-hydroxypropanoate:NAD+ oxidoreductase (MAR04497), EC 1.1.1.59
   hydracrylate + NAD+ -> 3-oxopropanoate + H+ + NADH  (mitochondria)
   Genes: DHCR24
   Evidence: PMID 13672942

16. 3-Oxopropanoate:NAD+ oxidoreductase (decarboxylating, CoA-acetylating) (MAR04282), EC 1.2.1.18, 1.2.1.27
   3-oxopropanoate + CoA + NAD+ -> acetyl-CoA + CO2 + NADH  (mitochondria)
   Genes: ALDH6A1
   Evidence: PMID 10989432, 1527093, 2768248, 4285894

17. 3-oxopropionyl-CoA:NAD+ oxidoreductase (MAR09803)
   2 H+ + malonyl-CoA + NADPH <-> H2O + NADP+ + 3-oxopropionyl-CoA  (mitochondria)

18. 3-hydroxypropionyl-CoA:NADP+ oxidoreductase (MAR09804), EC 1.1.1.-
   3-hydroxypropionyl-CoA + NADP+ <-> H+ + NADPH + 3-oxopropionyl-CoA  (mitochondria)
   Genes: HSD17B14 or HSD3B7 or DHRS2 or HTATIP2 or RDH10 or MDH1B or RDH12 or CBR4 or CTBP1 or RDH13 or BDH2 or HSD11B1L or SDR9C7 or SDR16C5 or HSD11B2 or SDR42E2 or SDR42E1 or WWOX or AKR1C1 or ADH5 or AKR1B10 or HSD17B11 or AKR1C4 or HSD17B8 or AKR1B15 or RDH14

19. 3-Hydroxypropionate Dehydrogenase (MAR00044), EC 1.1.1.59
   NAD+ + hydracrylate <-> H+ + NADH + 3-oxopropanoate  (cytosol)
   Evidence: PMID 4507604

20. Acetate Coenzyme A Ligase (ADP-Forming) (MAR11394), EC 6.2.1.13
   ATP + CoA + propanoate -> ADP + Pi + propanoyl-CoA  (cytosol)
   Genes: ACSS2
   Evidence: PMID 10843999

21. 2-Methylisocitrate Dehydratase (MAR11429), EC 4.2.1.99
   H2O + (Z)-But-2-Ene-1,2,3-Tricarboxylate <-> (2S,3R)-3-Hydroxybutane-1,2,3-Tricarboxylate  (cytosol)
   Evidence: PMID 7675781, 856801

22. Formation of 2-Methyl-3-Hydroxy-Valerate (MAR11489)
   H+ + NADH + 2-Methyl-3-Oxo-Valerate <-> NAD+ + 2-Methyl-3-Hydroxy-Valerate  (cytosol)

23. MAR03800, EC 1.2.4.4
   2-oxobutyrate + H+ + thiamin-PP -> CO2 + 2-(1-hydroxypropyl)thiamine diphosphate  (mitochondria)
   Genes: BCKDHA and BCKDHB
   Evidence: PMID 2649080, 283398, 3718468, 9381974

24. MAR20177, EC 1.2.4.4
   lipoamide + 2-(1-hydroxypropyl)thiamine diphosphate -> thiamin-PP + S-propanoyldihydrolipoamide  (mitochondria)
   Genes: BCKDHA and BCKDHB and DBT
   Evidence: PMID 29752936

25. MAR20178, EC 1.2.4.4
   CoA + S-propanoyldihydrolipoamide -> dihydrolipoamide + propanoyl-CoA  (mitochondria)
   Genes: DBT
   Evidence: PMID 3718468

Genes: ACSS3, ACSS2, ACSS1, ACADM, ACADS, ACAD8, ACAD9, ACADSB, ACAD11, BCKDHA, BCKDHB, MLYCD, ALDH6A1, DHCR24, HIBCH, HSD17B14, HSD3B7, DHRS2, HTATIP2, RDH10, MDH1B, RDH12, CBR4, CTBP1, RDH13, BDH2, HSD11B1L, SDR9C7, SDR16C5, HSD11B2, SDR42E2, SDR42E1, WWOX, AKR1C1, ADH5, AKR1B10, HSD17B11, AKR1C4, HSD17B8, AKR1B15, RDH14, ACAT1, DBT